One subsystem of Generated by homology with MetaCyc database (JunGeng/Microbiota-D3), a genome-scale metabolic model of Bacteroides thetaiotaomicron: 4 reactions and 4 genes.

- ATP + dTDP -> ADP + dTTP in the system. dTDP kinase (EC 2.7.4.6), encoded by NP_812836.1 or NP_813298.1.
- CDP + Red-Thioredoxin -> dCDP + Ox-Thioredoxin + H2O in the system. CDP reductase (EC 1.17.4.1), encoded by NP_811058.1.
- ATP + dCDP -> ADP + dCTP in the system. dCDP kinase (EC 2.7.4.6), encoded by NP_812836.1 or NP_813298.1.
- dUMP + (-)CH2H4folate -> DIHYDROFOLATE-GLU-N + dTMP in the system. dTMP synthase;thymidylate synthase;5,10-methylenetetrahydrofolate:dUMP C-methyltransferase (EC 2.1.1.45), encoded by NP_810960.1.

Subsystem: pyrimidine deoxyribonucleotides biosynthesis from CTP